# De Novo Triacylglycerol Biosynthesis TG(14:0/20:5(5Z,8Z,11Z,14Z,17Z)/16:0) (SMP0151356, PW153025)

Organism: Bos taurus
Category: Metabolite Pathway / Metabolic
Propagated by homology from SMP0016844

## Description
A triglyceride (TG, triacylglycerol, TAG, or triacylglyceride) is an ester derived from glycerol and three fatty acids. Triglycerides are the main constituents of body fat in humans and other animals, as well as vegetable fat. They are also present in the blood to enable the bidirectional transference of adipose fat and blood glucose from the liver, and are a major component of human skin oils. (Wikipedia) De novo biosynthesis of triglycerides is also known as the phosphatidic acid pathway, and it is mainly associated with the liver and adipose tissue. All membrane-localized enzymes are coloured dark green in the image. First, dihydroxyacetone phosphate (or glycerone phosphate) from glycolysis is used by the cytosolic enzyme glycerol-3-phosphate dehydrogenase [NAD(+)] to synthesize sn-glycerol 3-phosphate. Second, the mitochondrial outer membrane enzyme glycerol-3-phosphate acyltransferase esterifies an acyl-group to the sn-1 position of sn-glycerol 3-phosphate to form 1-acyl-sn-glycerol 3-phosphate (lysophosphatidic acid or LPA). The next three steps are localized to the endoplasmic reticulum membrane. The enzyme 1-acyl-sn-glycerol-3-phosphate acyltransferase converts LPA into phosphatidic acid (1,2-diacyl-sn-glycerol 3-phosphate) by esterifying an acyl-group to the sn-2 position of the glycerol backbone. Next, magnesium-dependent phosphatidate phosphatase catalyzes the conversion of phosphatidic acid into diacylglycerol. Last, the enzyme diacylglycerol O-acyltransferase synthesizes triacylglycerol from diacylglycerol and a fatty acyl-CoA.

## Proteins
Glycerol-3-phosphate dehydrogenase [NAD(+)], cytoplasmic (GPD1, Q5EA88)

## Metabolites
Coenzyme A; DG(14:0/20:5(5Z,8Z,11Z,14Z,17Z)/0:0); Dihydroxyacetone phosphate; Eicosapentaenoyl-CoA; Glycerol 3-phosphate; Hydrogen Ion; LysoPA(14:0/0:0); NAD; NADH; PA(14:0/20:5(5Z,8Z,11Z,14Z,17Z)); Phosphate; Tetradecanoyl-CoA ; TG(14:0/20:5(5Z,8Z,11Z,14Z,17Z)/16:0); Water

## Reactions among these elements
1. Dihydroxyacetone phosphate + NADH => Glycerol 3-phosphate + NAD; enzyme: Glycerol-3-phosphate dehydrogenase [NAD(+)], cytoplasmic (GPD1)
2. Tetradecanoyl-CoA  + Glycerol 3-phosphate => Coenzyme A + LysoPA(14:0/0:0); enzyme: Glycerol-3-phosphate acyltransferase (GNPAT), glycerol-3-phosphate acyltransferase
3. LysoPA(14:0/0:0) + Eicosapentaenoyl-CoA => Coenzyme A + PA(14:0/20:5(5Z,8Z,11Z,14Z,17Z)); enzyme: 1-Acyl-sn-glycerol-3-phosphate acyltransferase (AGPAT1)
4. PA(14:0/20:5(5Z,8Z,11Z,14Z,17Z)) + Water => DG(14:0/20:5(5Z,8Z,11Z,14Z,17Z)/0:0) + Phosphate; enzyme: Phosphatidate phosphatase

## References
PMID 16305752, PMID 16276094, PMID 11860120, PMID 19393038, PMID 11827942, PMID 12077321